Phenylalanine, tyrosine and tryptophan biosynthesis in Paenibacillus durus
Subsystem of KBase model GCF_000756615.1, a genome-scale metabolic model of Paenibacillus durus. It holds 19 reactions and 26 genes.
The model file names no subsystems; reactions are grouped by the subsystem or pathway that their identifiers have in BiGG, VMH, KEGG or MetaCyc, so a group may be only a fragment of its pathway.

reaction | equation | compartment | EC | gene rule | PMID
ATP:shikimate 3-phosphotransferase | ATP + Shikimate <=> ADP + H+ + 3-phosphoshikimate | cytosol | 2.7.1.71 | PDUR_RS05415 and PDUR_RS11995 | -
Phosphoenolpyruvate:3-phosphoshikimate 5-O-(1-carboxyvinyl)-transferase | Phosphoenolpyruvate + 3-phosphoshikimate <=> Phosphate + 5-O--1-Carboxyvinyl-3-phosphoshikimate | cytosol | 2.5.1.19 | PDUR_RS12005 | -
5-O-(1-Carboxyvinyl)-3-phosphoshikimate phosphate-lyase (chorismate-forming) | 5-O--1-Carboxyvinyl-3-phosphoshikimate => Phosphate + Chorismate | cytosol | 4.2.3.5 | PDUR_RS16805 | -
Chorismate pyruvate-lyase (amino-accepting) | L-Glutamine + Chorismate => Pyruvate + L-Glutamate + H+ + Anthranilate | cytosol | 4.1.3.27 | PDUR_RS00335 and PDUR_RS16790 | -
N-(5-Phospho-D-ribosyl)anthranilate:pyrophosphate phosphoribosyl-transferase | Anthranilate + PRPP => PPi + H+ + N-5-phosphoribosyl-anthranilate | cytosol | 2.4.2.18 | PDUR_RS16785 and PDUR_RS12900 | -
N-(5-Phospho-beta-D-ribosyl)anthranilate ketol-isomerase | N-5-phosphoribosyl-anthranilate <=> 1-(2-carboxyphenylamino)-1-deoxyribulose 5-phosphate | cytosol | 5.3.1.24 | PDUR_RS16775 | -
1-(2-Carboxyphenylamino)-1-deoxy-D-ribulose-5-phosphate carboxy-lyase(cyclizing) | H+ + 1-(2-carboxyphenylamino)-1-deoxyribulose 5-phosphate => H2O + CO2 + Indoleglycerol phosphate | cytosol | 4.1.1.48 | PDUR_RS16780 | -
(1S,2R)-1-C-(indol-3-yl)glycerol 3-phosphate D-glyceraldehyde-3-phosphate-lyase | Indoleglycerol phosphate <=> Glyceraldehyde3-phosphate + indol | cytosol | 4.1.2.8, 4.2.1.20 | PDUR_RS05065 and PDUR_RS05070 and PDUR_RS16765 and PDUR_RS16770 | -
L-serine hydro-lyase (adding indole; L-tryptophan-forming) | L-Serine + indol => H2O + L-Tryptophan | cytosol | 4.2.1.122, 4.2.1.20 | PDUR_RS05065 and PDUR_RS05070 and PDUR_RS16765 and PDUR_RS16770 | -
Chorismate pyruvatemutase | Chorismate => Prephenate | cytosol | 5.4.99.5 | PDUR_RS16795 | -
Prephenate:NAD+ oxidoreductase(decarboxylating) | NAD + Prephenate => NADH + CO2 + p-hydroxyphenylpyruvate | cytosol | 1.3.1.12 | PDUR_RS16755 | -
Prephenate:NADP+ oxidoreductase(decarboxylating) | NADP + Prephenate => NADPH + CO2 + p-hydroxyphenylpyruvate | cytosol | 1.3.1.13 | PDUR_RS16755 | -
prephenate hydro-lyase (decarboxylating; phenylpyruvate-forming) | H+ + Prephenate => H2O + CO2 + Phenylpyruvate | cytosol | 4.2.1.51, 4.2.1.91 | PDUR_RS19905 | -
L-arogenate:2-oxoglutarate aminotransferase | Oxaloacetate + Pretyrosine <=> L-Aspartate + Prephenate | cytosol | 2.6.1.57, 2.6.1.78 | PDUR_RS10925 and PDUR_RS16760 | -
chorismate pyruvate-lyase (amino-accepting; anthranilate-forming) | NH3 + Chorismate => H2O + Pyruvate + H+ + Anthranilate | cytosol | 4.1.3.27 | PDUR_RS00335 and PDUR_RS16790 | -
Shikimate:NADP+ 3-oxidoreductase | NADP + Shikimate <=> NADPH + H+ + 3-Dehydroshikimate | cytosol | 1.1.1.25, 1.1.1.282 | (PDUR_RS08280 and PDUR_RS04220) or PDUR_RS05400 | -
Phosphoenolpyruvate:D-erythrose-4-phosphate C-(1-carboxyvinyl)transferase (phosphate hydrolysing, 2-carboxy-2-oxoethyl-forming) | H2O + Phosphoenolpyruvate + D-Erythrose4-phosphate => Phosphate + DAHP | cytosol | 2.5.1.54, 4.1.2.15 | PDUR_RS09040 and PDUR_RS22485 | -
2-Dehydro-3-deoxy-D-arabino-heptonate 7-phosphate phosphate-lyase (cyclyzing) | DAHP => Phosphate + 5-Dehydroquinate | cytosol | 4.2.3.4 | PDUR_RS16800 | -
3-Dehydroquinate hydro-lyase | 5-Dehydroquinate => H2O + 3-Dehydroshikimate | cytosol | 4.2.1.10 | PDUR_RS05410 | -